Organism: Homo sapiens
Category: Metabolite Pathway / Metabolic

## Description
A triglyceride (TG, triacylglycerol, TAG, or triacylglyceride) is an ester derived from glycerol and three fatty acids. Triglycerides are the main constituents of body fat in humans and other animals, as well as vegetable fat. They are also present in the blood to enable the bidirectional transference of adipose fat and blood glucose from the liver, and are a major component of human skin oils. (Wikipedia) De novo biosynthesis of triglycerides is also known as the phosphatidic acid pathway, and it is mainly associated with the liver and adipose tissue. All membrane-localized enzymes are coloured dark green in the image. First, dihydroxyacetone phosphate (or glycerone phosphate) from glycolysis is used by the cytosolic enzyme glycerol-3-phosphate dehydrogenase [NAD(+)] to synthesize sn-glycerol 3-phosphate. Second, the mitochondrial outer membrane enzyme glycerol-3-phosphate acyltransferase esterifies an acyl-group to the sn-1 position of sn-glycerol 3-phosphate to form 1-acyl-sn-glycerol 3-phosphate (lysophosphatidic acid or LPA). The next three steps are localized to the endoplasmic reticulum membrane. The enzyme 1-acyl-sn-glycerol-3-phosphate acyltransferase converts LPA into phosphatidic acid (1,2-diacyl-sn-glycerol 3-phosphate) by esterifying an acyl-group to the sn-2 position of the glycerol backbone. Next, magnesium-dependent phosphatidate phosphatase catalyzes the conversion of phosphatidic acid into diacylglycerol. Last, the enzyme diacylglycerol O-acyltransferase synthesizes triacylglycerol from diacylglycerol and a fatty acyl-CoA.

## Proteins
Glycerol-3-phosphate acyltransferase 1, mitochondrial (GPAM, Q9HCL2); Glycerol-3-phosphate dehydrogenase [NAD(+)], cytoplasmic (GPD1, P21695); 1-acyl-sn-glycerol-3-phosphate acyltransferase alpha (AGPAT1, Q99943); Diacylglycerol O-acyltransferase 1 (DGAT1, O75907); Phosphatidate phosphatase LPIN1 (LPIN1, Q14693)

## Metabolites
Coenzyme A; DG(14:0/24:1(15Z)/0:0); Dihydroxyacetone phosphate; Glycerol 3-phosphate; Hydrogen Ion; LPA(14:0/0:0); Linoleoyl-CoA; NAD; NADH; Nervonoyl-CoA; PA(14:0/24:1(15Z)); Phosphate; TG(14:0/24:1(15Z)/18:2(9Z,12Z)); Tetradecanoyl-CoA; Water

## Reactions
1. NADH + Dihydroxyacetone phosphate + Hydrogen Ion => NAD + Glycerol 3-phosphate; catalysed by Glycerol-3-phosphate dehydrogenase [NAD(+)], cytoplasmic (GPD1)
2. Tetradecanoyl-CoA + Glycerol 3-phosphate => Coenzyme A + LPA(14:0/0:0); catalysed by Glycerol-3-phosphate acyltransferase 1, mitochondrial (GPAM)
3. Nervonoyl-CoA + LPA(14:0/0:0) => Coenzyme A + PA(14:0/24:1(15Z)); catalysed by 1-acyl-sn-glycerol-3-phosphate acyltransferase alpha (AGPAT1)
4. PA(14:0/24:1(15Z)) + Water => DG(14:0/24:1(15Z)/0:0) + Phosphate; catalysed by Phosphatidate phosphatase LPIN1 (LPIN1)
5. Linoleoyl-CoA + DG(14:0/24:1(15Z)/0:0) => Coenzyme A + TG(14:0/24:1(15Z)/18:2(9Z,12Z)); catalysed by Diacylglycerol O-acyltransferase 1 (DGAT1)

## Linked pathways
Glycolysis via Dihydroxyacetone phosphate

## References
PMID 18238778, PMID 21873652, PMID 16214399, PMID 8944226, PMID 24549054, PMID 7772607, PMID 14702039, PMID 17974005

Pathway: De Novo Triacylglycerol Biosynthesis TG(14:0/24:1(15Z)/18:2(9Z,12Z)) (SMP0016587, PW017462)